One subsystem of KBase model GCF_000208405.1, a genome-scale metabolic model of Selenomonas sputigena ATCC 35185: 34 reactions and 26 genes.
The model file names no subsystems; reactions are grouped by the subsystem or pathway that their identifiers have in BiGG, VMH, KEGG or MetaCyc, so a group may be only a fragment of its pathway.

1. S-Adenosyl-L-methionine:precorrin-4 C20-methyltransferase, EC 2.1.1.130
   S-Adenosyl-L-methionine + Precorrin 2 ⇌ S-Adenosyl-homocysteine + H+ + Precorrin 3A  (cytosol)
   Genes: SELSP_RS04500

2. cobalt-precorrin-4 methyltransferase, EC 2.1.1.133
   S-Adenosyl-L-methionine + Cobalt-precorrin 4 ⇌ S-Adenosyl-homocysteine + H+ + Cobalt-precorrin 5  (cytosol)
   Genes: SELSP_RS04640

3. S-adenosyl-L-methionine:precorrin-4 C11 methyltransferase, EC 2.1.1.133
   S-Adenosyl-L-methionine + Precorrin 4 ⇌ S-Adenosyl-homocysteine + H+ + Precorrin 5  (cytosol)
   Genes: SELSP_RS04640

4. S-Adenosyl-L-methionine:precorrin-3B C17-methyltransferase, EC 2.1.1.131
   S-Adenosyl-L-methionine + Precorrin 3B ⇌ S-Adenosyl-homocysteine + 2 H+ + Precorrin 4  (cytosol)
   Genes: SELSP_RS04650

5. precorrin-3B C17-methyltransferase, EC 2.1.1.131
   S-Adenosyl-L-methionine + Cobalt-precorrin 3 ⇌ S-Adenosyl-homocysteine + Cobalt-precorrin 4  (cytosol)
   Genes: SELSP_RS04650

6. ATP:cob(I)yrinic acid-a,c-diamide Cobeta-adenosyltransferase, EC 2.5.1.17
   ATP + H+ + Cob(I)yrinate diamide ⇌ Triphosphate + Adenosyl cobyrinate diamide  (cytosol)
   Genes: SELSP_RS07990 and SELSP_RS05865

7. ATP:cobinamide Cobeta-adenosyltransferase, EC 2.5.1.17
   ATP + H+ + Cobinamide ⇌ Triphosphate + Adenosyl cobinamide  (cytosol)
   Genes: SELSP_RS07990 and SELSP_RS05865

8. Adenosyl cobinamide kinase, EC 2.7.1.156
   ATP + Adenosyl cobinamide ⇌ ADP + H+ + Adenosyl cobinamide phosphate  (cytosol)
   Genes: SELSP_RS04670

9. adenosylcobyric acid:(R)-1-aminopropan-2-yl phosphate ligase, EC 6.3.1.10
   ATP + (R)-1-Aminopropan-2-yl phosphate + Adenosylcobyric acid ⇌ ADP + Phosphate + H+ + Adenosyl cobinamide phosphate  (cytosol)
   Genes: SELSP_RS04680

10. Adenosyl cobinamide phosphate guanyltransferase, EC 2.7.7.62
   GTP + Adenosyl cobinamide phosphate ⇌ PPi + H+ + Adenosylcobinamide-GDP  (cytosol)
   Genes: SELSP_RS04670

11. Adenosylcobalamin 5'-phosphate synthase, EC 2.7.8.26
   alpha-Ribazole + Adenosylcobinamide-GDP ⇌ H+ + GMP + Calomide  (cytosol)
   Genes: SELSP_RS04685

12. rxn04413, EC 2.7.1.156
   GTP + Adenosyl cobinamide ⇌ GDP + H+ + Adenosyl cobinamide phosphate  (cytosol)
   Genes: SELSP_RS04670

13. adenosylcobinamide amidohydrolase, EC 3.5.1.90
   1-Aminopropan-2-ol + Adenosylcobyric acid ⇌ H2O + Adenosyl cobinamide  (cytosol)
   Genes: SELSP_RS06105

14. adenosylcobyric acid:(R)-1-aminopropan-2-ol ligase (ADP-forming), EC 6.3.1.10
   ATP + 1-Aminopropan-2-ol + Adenosylcobyric acid ⇌ ADP + Phosphate + H+ + Adenosyl cobinamide  (cytosol)
   Genes: SELSP_RS04680

15. adenosylcobyric acid synthase (glutamine-hydrolysing), EC 6.3.5.10
   4 H2O + 4 ATP + 4 L-Glutamine + Adenosyl cobyrinate diamide ⇌ 4 ADP + 4 Phosphate + 4 L-Glutamate + 4 H+ + Adenosylcobyric acid  (cytosol)
   Genes: SELSP_RS04675

16. L-Glutamate:tRNA(Glu) ligase (AMP-forming), EC 6.1.1.17, 6.1.1.24
   ATP + L-Glutamate + tRNA-Glu → PPi + AMP + H+ + L-Glutamyl-tRNA-Glu  (cytosol)
   Genes: SELSP_RS00855

17. L-glutamate-semialdehyde: NADP+ oxidoreductase(L-glutamyl-tRNA(Glu)-forming), EC 1.2.1.70
   NADPH + H+ + L-Glutamyl-tRNA-Glu ⇌ NADP + L-Glutamate1-semialdehyde + tRNA-Glu  (cytosol)
   Genes: SELSP_RS01815

18. (S)-4-Amino-5-oxopentanoate 4,5-aminomutase, EC 5.4.3.8
   5-Aminolevulinate ⇌ L-Glutamate1-semialdehyde  (cytosol)
   Genes: SELSP_RS00265 and SELSP_RS01795

19. 5-aminolevulinate hydro-lyase (adding 5-aminolevulinate and cyclizing; porphobilinogen-forming), EC 4.2.1.24
   2 5-Aminolevulinate → 2 H2O + H+ + Porphobilinogen  (cytosol)
   Genes: SELSP_RS01800

20. porphobilinogen:(4-[2-carboxyethyl]-3-[carboxymethyl]pyrrol-2-yl)methyltransferase (hydrolysing), EC 2.5.1.61, 4.3.1.8
   H2O + 4 Porphobilinogen → 4 NH3 + Hydroxymethylbilane  (cytosol)
   Genes: SELSP_RS01810

21. Hydroxymethylbilane hydro-lyase(cyclizing), EC 4.2.1.75
   Hydroxymethylbilane ⇌ H2O + UroporphyrinogenIII  (cytosol)
   Genes: SELSP_RS01805

22. Uroporphyrinogen-III carboxy-lyase, EC 4.1.1.37
   4 H+ + UroporphyrinogenIII → 4 CO2 + CoproporphyrinogenIII  (cytosol)

23. Coproporphyrinogen:oxygen oxidoreductase(decarboxylating), EC 1.3.3.3
   O2 + 2 H+ + CoproporphyrinogenIII ⇌ 2 H2O + 2 CO2 + ProtoporphyrinogenIX  (cytosol)
   Genes: SELSP_RS08915

24. Protoporphyrinogen-IX:oxygen oxidoreductase, EC 1.3.3.4
   3 O2 + 2 ProtoporphyrinogenIX → 6 H2O + 2 Protoporphyrin  (cytosol)

25. protoheme ferro-lyase (protoporphyrin-forming), EC 4.99.1.1
   Protoporphyrin + Fe2+ → Heme + 2 H+  (cytosol)

26. L-threonine-O-3-phosphate carboxy-lyase, EC 4.1.1.81
   H+ + L-Threonine phosphate → CO2 + (R)-1-Aminopropan-2-yl phosphate  (cytosol)
   Genes: SELSP_RS04690

27. precorrin-8X methylmutase, EC 5.4.1.2, 5.4.99.60
   2 H+ + Cobalt-precorrin 8 ⇌ Cobyrinate  (cytosol)
   Genes: SELSP_RS04660

28. Nicotinate-nucleotide:dimethylbenzimidazole phospho-D-ribosyltransferase, EC 2.4.2.21
   Nicotinate ribonucleotide + Dimethylbenzimidazole ⇌ H+ + Niacin + alpha-Ribazole 5'-phosphate  (cytosol)
   Genes: SELSP_RS11080

29. alpha-ribazole 5-phosphate phosphatase, EC 3.1.3.73
   H2O + alpha-Ribazole 5'-phosphate → Phosphate + alpha-Ribazole  (cytosol)
   Genes: SELSP_RS04695

30. S-Adenosyl-L-methionine:uroporphyrin-III C-methyltransferase, EC 4.99.1.4
   2 H+ + Siroheme ⇌ Sirohydrochlorin + Fe2+  (cytosol)
   Genes: SELSP_RS07150 and SELSP_RS08435 and SELSP_RS08115

31. sirohydrochlorin cobalt-lyase, EC 4.99.1.3
   Co2+ + Sirohydrochlorin ⇌ 2 H+ + Cobalt-precorrin 2  (cytosol)
   Genes: SELSP_RS07150 and SELSP_RS08435 and SELSP_RS08115

32. Fe(II):oxygen oxidoreductase, EC 1.16.3.1
   O2 + 4 H+ + 4 Fe2+ ⇌ 2 H2O + 4 fe3  (cytosol)
   Genes: SELSP_RS03470

33. Precorrin 8X 11,12-methylmutase, EC 5.4.1.2, 5.4.99.61
   3 H+ + Precorrin 8 ⇌ Hydrogenobyrinate  (cytosol)
   Genes: SELSP_RS04660

34. S-Adenosyl-L-methionine:uroporphyrin-III C-methyltransferase, EC 1.3.1.76
   NAD + Precorrin 2 → NADH + 2 H+ + Sirohydrochlorin  (cytosol)

Genes: SELSP_RS04640, SELSP_RS04680, SELSP_RS04500, SELSP_RS01810, SELSP_RS01805, SELSP_RS07990, SELSP_RS05865, SELSP_RS00855, SELSP_RS01800, SELSP_RS04690, SELSP_RS04670, SELSP_RS00265, SELSP_RS01795, SELSP_RS04675, SELSP_RS04660, SELSP_RS07150, SELSP_RS08435, SELSP_RS08115, SELSP_RS04695, SELSP_RS08915, SELSP_RS04685, SELSP_RS04650, SELSP_RS06105, SELSP_RS03470, SELSP_RS11080, SELSP_RS01815

Subsystem: Porphyrin and chlorophyll metabolism